Cofactor and Prosthetic Group Biosynthesis in Thioalkalivibrio nitratireducens DSM 14787
Subsystem of KBase model GCF_000321415.2, a genome-scale metabolic model of Thioalkalivibrio nitratireducens DSM 14787. It holds 4 reactions and 7 genes.
The model file names no subsystems; reactions are grouped by the subsystem or pathway that their identifiers have in BiGG, VMH, KEGG or MetaCyc, so a group may be only a fragment of its pathway.

reaction | equation | compartment | EC | gene rule | PMID
Biotin synthase | S-Adenosyl-L-methionine + S + Dethiobiotin -> L-Methionine + H+ + BIOT + 5'-Deoxyadenosine | cytosol | 2.8.1.6 | TVNIR_RS01870 | -
2C-methyl-D-erythritol 2,4 cyclodiphosphate dehydratase | NADH + H+ + 2-C-methyl-D-erythritol2-4-cyclodiphosphate -> H2O + NAD + 1-Hydroxy-2-methyl-2-butenyl 4-diphosphate | cytosol | - | TVNIR_RS13585 | -
thiazole phosphate synthesis | ATP + L-Tyrosine + L-Cysteine + 1-deoxy-D-xylulose5-phosphate -> H2O + CO2 + PPi + AMP + L-Alanine + 2 H+ + 4-Methyl-5--2-phosphoethyl-thiazole + 4-Hydroxy-benzylalcohol | cytosol | - | TVNIR_RS17340 and TVNIR_RS12695 and TVNIR_RS07480 and TVNIR_RS17335 and TVNIR_RS07895 | -
S-adenosylmethione:2-demethylmenaquinone methyltransferase | S-Adenosyl-L-methionine + 2-Demethylmenaquinone 8 -> S-Adenosyl-homocysteine + H+ + Menaquinone 8 | cytosol | - | - | -

Genes: TVNIR_RS01870, TVNIR_RS13585, TVNIR_RS17340, TVNIR_RS12695, TVNIR_RS07480, TVNIR_RS17335, TVNIR_RS07895